# Carbon metabolism - Sulfurovum lithotrophicum
KEGG pathway slh01200
Organism: Sulfurovum lithotrophicum (Prokaryotes > Bacteria > Campylobacterota > Sulfurovum)
Projected from a reference pathway through KEGG orthologs, so not all of it need apply to this organism.
Class: Pathway map

Carbon metabolism is the most basic aspect of life. This map presents an overall view of central carbon metabolism, where the number of carbons is shown for each compound denoted by a circle, excluding a cofactor (CoA, CoM, THF, or THMPT) that is replaced by an asterisk. The map contains carbon utilization pathways of glycolysis (map00010), pentose phosphate pathway (map00030), and citrate cycle (map00020), and six known carbon fixation pathways (map00710 and map00720) as well as some pathways of methane metabolism (map00680). The six carbon fixation pathways are: (1) reductive pentose phosphate cycle (Calvin cycle) in plants and cyanobacteria that perform oxygenic photosynthesis, (2) reductive citrate cycle in photosynthetic green sulfur bacteria and some chemolithoautotrophs, (3) 3-hydroxypropionate bi-cycle in photosynthetic green nonsulfur bacteria, two variants of 4-hydroxybutyrate pathways in Crenarchaeota called (4) hydroxypropionate-hydroxybutyrate cycle and (5) dicarboxylate-hydroxybutyrate cycle, and (6) reductive acetyl-CoA pathway in methanogenic bacteria.

Citrate cycle (TCA cycle, Krebs cycle) (module M00009, complete in this genome)
1) Acetyl-CoA + Oxaloacetate <=> Citrate. Citrate + CoA <=> Acetyl-CoA + H2O + Oxaloacetate (R00351, EC 2.3.3.1). Catalysed by citrate synthase: YH65_10890.
2) Citrate => Isocitrate. Citrate <=> cis-Aconitate + H2O (R01325, EC 4.2.1.3). Catalysed by aconitate hydratase 2 / 2-methylisocitrate dehydratase: YH65_04080. Then: Isocitrate <=> cis-Aconitate + H2O (R01900, EC 4.2.1.3). Catalysed by aconitate hydratase 2 / 2-methylisocitrate dehydratase: YH65_04080. Alternatively: Citrate <=> Isocitrate (R01324, EC 4.2.1.3). Catalysed by aconitate hydratase 2 / 2-methylisocitrate dehydratase: YH65_04080.
3) Isocitrate => 2-Oxoglutarate. Isocitrate + NADP+ <=> Oxalosuccinate + NADPH + H+ (R01899, EC 1.1.1.42). Catalysed by isocitrate dehydrogenase: YH65_08295. Then: Oxalosuccinate <=> 2-Oxoglutarate + CO2 (R00268, EC 1.1.1.42). Catalysed by isocitrate dehydrogenase: YH65_08295. Alternatively: Isocitrate + NADP+ <=> 2-Oxoglutarate + CO2 + NADPH + H+ (R00267, EC 1.1.1.42). Catalysed by isocitrate dehydrogenase: YH65_08295.
4) 2-Oxoglutarate + Enzyme N6-(lipoyl)lysine => [Dihydrolipoyllysine-residue succinyltransferase] S-succinyldihydrolipoyllysine. Reaction R00621 then R03316 or R01700. No gene is listed for this step.
5) [Dihydrolipoyllysine-residue succinyltransferase] S-succinyldihydrolipoyllysine => Succinyl-CoA + Enzyme N6-(dihydrolipoyl)lysine. Reaction R02570. No gene is listed for this step.
6) Enzyme N6-(dihydrolipoyl)lysine => Enzyme N6-(lipoyl)lysine. Enzyme N6-(dihydrolipoyl)lysine + NAD+ <=> Enzyme N6-(lipoyl)lysine + NADH + H+ (R07618, EC 1.8.1.4). Catalysed by dihydrolipoyl dehydrogenase: YH65_05855.
* Alternative to steps 4-5: 2-Oxoglutarate <=> Succinyl-CoA. 2 Reduced ferredoxin + Succinyl-CoA + CO2 + 2 H+ <=> 2 Oxidized ferredoxin + 2-Oxoglutarate + CoA (R01197, EC 1.2.7.11, 1.2.7.3). Catalysed by 2-oxoglutarate/2-oxoacid ferredoxin oxidoreductase subunit alpha: YH65_08250; 2-oxoglutarate/2-oxoacid ferredoxin oxidoreductase subunit beta: YH65_08245; 2-oxoglutarate ferredoxin oxidoreductase subunit delta: oorD (YH65_08255); 2-oxoglutarate ferredoxin oxidoreductase subunit gamma: oorC (YH65_08240).
7) Succinyl-CoA <=> Succinate. ATP + Succinate + CoA <=> ADP + Orthophosphate + Succinyl-CoA (R00405, EC 6.2.1.5). Catalysed by succinyl-CoA synthetase alpha subunit: YH65_08260; succinyl-CoA synthetase beta subunit: sucC (YH65_08265).
8) Succinate <=> Fumarate. Quinone + Succinate <=> Hydroquinone + Fumarate (R02164, EC 1.3.5.1). Catalysed by succinate dehydrogenase flavoprotein subunit: YH65_05815; succinate dehydrogenase iron-sulfur subunit: YH65_05820; succinate dehydrogenase cytochrome b subunit: YH65_05825.
9) Fumarate <=> (S)-Malate. (S)-Malate <=> Fumarate + H2O (R01082, EC 4.2.1.2). Catalysed by fumarate hydratase subunit alpha: YH65_08280; fumarate hydratase subunit beta: YH65_08275; fumarate hydratase, class II: fumC (YH65_08270).
10) (S)-Malate => Oxaloacetate. (S)-Malate + NAD+ <=> Oxaloacetate + NADH + H+ (R00342, EC 1.1.1.37). Catalysed by malate dehydrogenase: YH65_08285, YH65_08290. Alternatively: (S)-Malate + Quinone <=> Oxaloacetate + Hydroquinone (R00361, EC 1.1.5.4). Catalysed by malate dehydrogenase (quinone): YH65_06125.

Glycolysis, core module involving three-carbon compounds (module M00002, complete in this genome)
1) Glycerone phosphate <=> D-Glyceraldehyde 3-phosphate. D-Glyceraldehyde 3-phosphate <=> Glycerone phosphate (R01015, EC 5.3.1.1). Catalysed by triosephosphate isomerase (TIM): YH65_00600.
2) D-Glyceraldehyde 3-phosphate <=> 3-Phospho-D-glyceroyl phosphate. D-Glyceraldehyde 3-phosphate + Orthophosphate + NAD+ <=> 3-Phospho-D-glyceroyl phosphate + NADH + H+ (R01061, EC 1.2.1.12). Catalysed by glyceraldehyde 3-phosphate dehydrogenase (phosphorylating): YH65_00590, YH65_05875, YH65_09760.
3) 3-Phospho-D-glyceroyl phosphate <=> 3-Phospho-D-glycerate. ATP + 3-Phospho-D-glycerate <=> ADP + 3-Phospho-D-glyceroyl phosphate (R01512, EC 2.7.2.3). Catalysed by phosphoglycerate kinase: pgk (YH65_00595).
4) 3-Phospho-D-glycerate <=> 2-Phospho-D-glycerate. 2-Phospho-D-glycerate <=> 3-Phospho-D-glycerate (R01518, EC 5.4.2.11, 5.4.2.12). Catalysed by 2,3-bisphosphoglycerate-dependent phosphoglycerate mutase: gpmA (YH65_05940); 2,3-bisphosphoglycerate-independent phosphoglycerate mutase: YH65_00665.
5) 2-Phospho-D-glycerate <=> Phosphoenolpyruvate. 2-Phospho-D-glycerate <=> Phosphoenolpyruvate + H2O (R00658, EC 4.2.1.11). Catalysed by enolase 1/2/3: eno (YH65_00945), YH65_05880.
6) Phosphoenolpyruvate => Pyruvate. ATP + Pyruvate <=> ADP + Phosphoenolpyruvate (R00200, EC 2.7.1.40). Catalysed by pyruvate kinase: YH65_09045.

Pentose phosphate pathway, non-oxidative phase, fructose-6P => ribose-5P (module M00007, complete in this genome)
1) D-Fructose 6-phosphate + D-Glyceraldehyde 3-phosphate <=> D-Erythrose 4-phosphate + D-Xylulose 5-phosphate (R01067, EC 2.2.1.1). Catalysed by transketolase: YH65_01395.
2) D-Erythrose 4-phosphate + D-Fructose 6-phosphate <=> Sedoheptulose 7-phosphate + D-Glyceraldehyde 3-phosphate. Sedoheptulose 7-phosphate + D-Glyceraldehyde 3-phosphate <=> D-Erythrose 4-phosphate + D-Fructose 6-phosphate (R08575, EC 2.2.1.2). Catalysed by transaldolase: YH65_01855.
3) Sedoheptulose 7-phosphate + D-Glyceraldehyde 3-phosphate <=> D-Ribose 5-phosphate + D-Xylulose 5-phosphate (R01641, EC 2.2.1.1). Catalysed by transketolase: YH65_01395.
4) D-Xylulose 5-phosphate <=> D-Ribulose 5-phosphate. D-Ribulose 5-phosphate <=> D-Xylulose 5-phosphate (R01529, EC 5.1.3.1). Catalysed by ribulose-phosphate 3-epimerase: YH65_00865.
5) D-Ribulose 5-phosphate <=> D-Ribose 5-phosphate. D-Ribose 5-phosphate <=> D-Ribulose 5-phosphate (R01056, EC 5.3.1.6). Catalysed by ribose 5-phosphate isomerase B: YH65_05050.

Formaldehyde assimilation, ribulose monophosphate pathway (module M00345, complete in this genome)
1) D-Ribulose 5-phosphate + Formaldehyde <=> D-arabino-Hex-3-ulose 6-phosphate (R05338, EC 4.1.2.43). Catalysed by 3-hexulose-6-phosphate synthase: YH65_04865.
2) D-arabino-Hex-3-ulose 6-phosphate <=> D-Fructose 6-phosphate (R05339, EC 5.3.1.27). Catalysed by 6-phospho-3-hexuloisomerase: YH65_04860.
3) D-Fructose 6-phosphate => D-Fructose 1,6-bisphosphate. ATP + D-Fructose 6-phosphate <=> ADP + D-Fructose 1,6-bisphosphate (R00756, EC 2.7.1.11). Catalysed by 6-phosphofructokinase 1: YH65_05315.
4) D-Fructose 1,6-bisphosphate <=> D-Glyceraldehyde 3-phosphate. D-Fructose 1,6-bisphosphate <=> Glycerone phosphate + D-Glyceraldehyde 3-phosphate (R01068, EC 4.1.2.13). Catalysed by fructose-bisphosphate aldolase, class II: YH65_03040; fructose-bisphosphate aldolase / 6-deoxy-5-ketofructose 1-phosphate synthase: YH65_05870.

Pyruvate oxidation, pyruvate => acetyl-CoA (module M00307, complete in this genome)
1) Pyruvate + Thiamin diphosphate => 2-(alpha-Hydroxyethyl)thiamine diphosphate. Pyruvate + Thiamin diphosphate <=> 2-(alpha-Hydroxyethyl)thiamine diphosphate + CO2 (R00014, EC 1.2.4.1). Catalysed by pyruvate dehydrogenase E1 component subunit alpha: YH65_06785; pyruvate dehydrogenase E1 component subunit beta: YH65_06775.
2) 2-(alpha-Hydroxyethyl)thiamine diphosphate + Enzyme N6-(lipoyl)lysine <=> [Dihydrolipoyllysine-residue acetyltransferase] S-acetyldihydrolipoyllysine + Thiamin diphosphate (R03270, EC 1.2.4.1). Catalysed by pyruvate dehydrogenase E1 component subunit alpha: YH65_06785; pyruvate dehydrogenase E1 component subunit beta: YH65_06775.
3) [Dihydrolipoyllysine-residue acetyltransferase] S-acetyldihydrolipoyllysine => Acetyl-CoA + Enzyme N6-(dihydrolipoyl)lysine. Acetyl-CoA + Enzyme N6-(dihydrolipoyl)lysine <=> CoA + [Dihydrolipoyllysine-residue acetyltransferase] S-acetyldihydrolipoyllysine (R02569, EC 2.3.1.12). Catalysed by pyruvate dehydrogenase E2 component (dihydrolipoyllysine-residue acetyltransferase): YH65_05860, YH65_06795.
* Alternative to steps 1-3: Pyruvate => Acetyl-CoA. Pyruvate + CoA + NAD+ <=> Acetyl-CoA + CO2 + NADH + H+ (R00209, EC 1.2.1.104). Catalysed by pyruvate dehydrogenase E1 component subunit alpha: YH65_06785; pyruvate dehydrogenase E1 component subunit beta: YH65_06775; dihydrolipoyl dehydrogenase: YH65_05855; pyruvate dehydrogenase E2 component (dihydrolipoyllysine-residue acetyltransferase): YH65_05860, YH65_06795. Alternatively: 2 Reduced ferredoxin + Acetyl-CoA + CO2 + 2 H+ <=> 2 Oxidized ferredoxin + Pyruvate + CoA (R01196, EC 1.2.7.1, 1.2.7.11). Catalysed by pyruvate ferredoxin oxidoreductase alpha subunit: YH65_10060; pyruvate ferredoxin oxidoreductase beta subunit: YH65_10055; pyruvate ferredoxin oxidoreductase delta subunit: porD (YH65_10065); pyruvate ferredoxin oxidoreductase gamma subunit: porC (YH65_10070); 2-oxoglutarate/2-oxoacid ferredoxin oxidoreductase subunit alpha: YH65_08250; 2-oxoglutarate/2-oxoacid ferredoxin oxidoreductase subunit beta: YH65_08245. Alternatively: Pyruvate + CoA + Oxidized flavodoxin <=> Acetyl-CoA + CO2 + Reduced flavodoxin (R10866, EC 1.2.8.1). Catalysed by pyruvate synthase (flavodoxin) subunit A: YH65_10060; pyruvate synthase (flavodoxin) subunit B: YH65_10055; pyruvate synthase (flavodoxin) subunit C: porC; pyruvate synthase (flavodoxin) subunit D: porD.
4) Enzyme N6-(dihydrolipoyl)lysine => Enzyme N6-(lipoyl)lysine. Reaction R07618 (YH65_05855), as in step 6 of module M00009.

Cysteine biosynthesis, serine => cysteine (module M00021, complete in this genome)
1) L-Serine => O-Acetyl-L-serine. L-Serine + Acetyl-CoA <=> O-Acetyl-L-serine + CoA (R00586, EC 2.3.1.30). Catalysed by serine O-acetyltransferase: YH65_06950.
2) O-Acetyl-L-serine + Hydrogen sulfide => L-Cysteine. O-Acetyl-L-serine + Hydrogen sulfide <=> L-Cysteine + Acetate (R00897, EC 2.5.1.47). Catalysed by cysteine synthase: YH65_09235.

Phosphate acetyltransferase-acetate kinase pathway, acetyl-CoA => acetate (module M00579, complete in this genome)
1) Acetyl-CoA <=> Acetyl phosphate. Acetyl-CoA + Orthophosphate <=> CoA + Acetyl phosphate (R00230, EC 2.3.1.8). Catalysed by phosphate acetyltransferase: YH65_02065.
2) Acetyl phosphate <=> Acetate. ATP + Acetate <=> ADP + Acetyl phosphate (R00315, EC 2.7.2.1). Catalysed by acetate kinase: YH65_02060.

Reductive citrate cycle (Arnon-Buchanan cycle) (module M00173, partly present)
1) Acetyl-CoA <=> Pyruvate. Reaction R01196 (YH65_10060, YH65_10055, porD, porC, YH65_08250, YH65_08245), as in the alternative to steps 1-3 of module M00307. Alternatively: Reaction R10866 (YH65_10060, YH65_10055, porC, porD), as in the alternative to steps 1-3 of module M00307.
2) Pyruvate => Phosphoenolpyruvate. ATP + Pyruvate + H2O <=> AMP + Phosphoenolpyruvate + Orthophosphate (R00199, EC 2.7.9.2). Catalysed by pyruvate, water dikinase: YH65_05885.
3) Phosphoenolpyruvate => Oxaloacetate. Reaction R00345. No gene is listed for this step.
* Alternative to steps 2-3: Pyruvate => Oxaloacetate. ATP + Pyruvate + HCO3- <=> ADP + Orthophosphate + Oxaloacetate (R00344, EC 6.4.1.1). Catalysed by pyruvate carboxylase subunit B: YH65_06485.
4) Oxaloacetate <=> (S)-Malate. Reaction R00342 (YH65_08285, YH65_08290), as in step 10 of module M00009.
5) (S)-Malate <=> Fumarate. Reaction R01082 (YH65_08280, YH65_08275, fumC), as in step 9 of module M00009.
6) Fumarate <=> Succinate. Reaction R02164 (YH65_05815, YH65_05820, YH65_05825), as in step 8 of module M00009.
7) Succinate <=> Succinyl-CoA. Reaction R00405 (YH65_08260, sucC), as in step 7 of module M00009.
8) Succinyl-CoA <=> 2-Oxoglutarate. Reaction R01197 (YH65_08250, YH65_08245, oorD, oorC), as in the alternative to steps 4-5 of module M00009.
9) 2-Oxoglutarate <=> Isocitrate. Reaction R00267 (YH65_08295), as in step 3 of module M00009.
10) Isocitrate => cis-Aconitate. Reaction R01900 (YH65_04080), as in step 2 of module M00009.
11) cis-Aconitate => Citrate. Reaction R01325 (YH65_04080), as in step 2 of module M00009.
12) Citrate => (3S)-Citryl-CoA. Reaction R01322. No gene is listed for this step.
13) (3S)-Citryl-CoA => Oxaloacetate + Acetyl-CoA. Reaction R00354. No gene is listed for this step.
* Alternative to steps 12-13: Citrate <=> Acetyl-CoA. ATP + Citrate + CoA <=> ADP + Orthophosphate + Acetyl-CoA + Oxaloacetate (R00352, EC 2.3.3.8). Catalysed by ATP-citrate lyase alpha-subunit: YH65_08435; ATP-citrate lyase beta-subunit: YH65_08440.

Reductive pentose phosphate cycle (Calvin cycle) (module M00165, partly present)
1) CO2 + D-Ribulose 1,5-bisphosphate => 3-Phospho-D-glycerate. Reaction R00024. No gene is listed for this step.
2) 3-Phospho-D-glycerate <=> 3-Phospho-D-glyceroyl phosphate. Reaction R01512 (pgk), as in step 3 of module M00002.
3) 3-Phospho-D-glyceroyl phosphate <=> D-Glyceraldehyde 3-phosphate. Reaction R01061 (YH65_00590, YH65_05875, YH65_09760), as in step 2 of module M00002.
4) D-Glyceraldehyde 3-phosphate <=> Glycerone phosphate. Reaction R01015 (YH65_00600), as in step 1 of module M00002.
5) D-Glyceraldehyde 3-phosphate + Glycerone phosphate <=> D-Fructose 1,6-bisphosphate. Reaction R01068 (YH65_03040, YH65_05870), as in step 4 of module M00345.
6) D-Fructose 1,6-bisphosphate => D-Fructose 6-phosphate. D-Fructose 1,6-bisphosphate + H2O <=> D-Fructose 6-phosphate + Orthophosphate (R00762, EC 3.1.3.11). Catalysed by fructose-1,6-bisphosphatase I: YH65_05180.
7) D-Fructose 6-phosphate + D-Glyceraldehyde 3-phosphate <=> D-Erythrose 4-phosphate + D-Xylulose 5-phosphate. Reaction R01067 (YH65_01395), as in step 1 of module M00007.
8) D-Erythrose 4-phosphate + Glycerone phosphate => Sedoheptulose 1,7-bisphosphate. Sedoheptulose 1,7-bisphosphate <=> Glycerone phosphate + D-Erythrose 4-phosphate (R01829, EC 4.1.2.13). Catalysed by fructose-bisphosphate aldolase, class II: YH65_03040.
9) From the product of step 7: D-Erythrose 4-phosphate + D-Fructose 6-phosphate <=> Sedoheptulose 7-phosphate + D-Glyceraldehyde 3-phosphate. Reaction R08575 (YH65_01855), as in step 2 of module M00007.
10) From the product of step 8: Sedoheptulose 1,7-bisphosphate => Sedoheptulose 7-phosphate. Reaction R01845. No gene is listed for this step.
11) Sedoheptulose 7-phosphate + D-Glyceraldehyde 3-phosphate <=> D-Ribose 5-phosphate + D-Xylulose 5-phosphate. Reaction R01641 (YH65_01395), as in step 3 of module M00007.
12) D-Ribose 5-phosphate <=> D-Ribulose 5-phosphate. Reaction R01056 (YH65_05050), as in step 5 of module M00007.
13) From the product of step 11: D-Xylulose 5-phosphate <=> D-Ribulose 5-phosphate. Reaction R01529 (YH65_00865), as in step 4 of module M00007.
14) D-Ribulose 5-phosphate => D-Ribulose 1,5-bisphosphate. Reaction R01523. No gene is listed for this step.

Dicarboxylate-hydroxybutyrate cycle (module M00374, partly present)
1) Acetyl-CoA <=> Pyruvate. Reaction R01196 (YH65_10060, YH65_10055, porD, porC, YH65_08250, YH65_08245), as in the alternative to steps 1-3 of module M00307.
2) Pyruvate => Phosphoenolpyruvate. Reaction R00199 (YH65_05885), as in step 2 of module M00173.
3) Phosphoenolpyruvate => Oxaloacetate. Reaction R00345. No gene is listed for this step.
4) Oxaloacetate <=> (S)-Malate. Reaction R00342 (YH65_08285, YH65_08290), as in step 10 of module M00009.
5) (S)-Malate <=> Fumarate. Reaction R01082 (YH65_08280, YH65_08275, fumC), as in step 9 of module M00009.
6) Fumarate <=> Succinate. Reaction R02164 (YH65_05815, YH65_05820, YH65_05825), as in step 8 of module M00009.
7) Succinate <=> Succinyl-CoA. Reaction R00405 (YH65_08260, sucC), as in step 7 of module M00009.
8) Succinyl-CoA => Succinate semialdehyde. Reaction R09280. No gene is listed for this step.
9) Succinate semialdehyde <=> 4-Hydroxybutanoic acid. Reaction R09281. No gene is listed for this step.
10) 4-Hydroxybutanoic acid => 4-Hydroxybutyryl-CoA. Reaction R09279. No gene is listed for this step.
11) 4-Hydroxybutyryl-CoA <=> Crotonoyl-CoA. Reaction R10782. No gene is listed for this step.
12) Crotonoyl-CoA <=> (S)-3-Hydroxybutanoyl-CoA. (S)-3-Hydroxybutanoyl-CoA <=> Crotonoyl-CoA + H2O (R03026, EC 4.2.1.17). Catalysed by 3-hydroxyacyl-CoA dehydrogenase / enoyl-CoA hydratase / 3-hydroxybutyryl-CoA epimerase: YH65_06215.
13) (S)-3-Hydroxybutanoyl-CoA <=> Acetoacetyl-CoA. (S)-3-Hydroxybutanoyl-CoA + NAD+ <=> Acetoacetyl-CoA + NADH + H+ (R01975, EC 1.1.1.35). Catalysed by 3-hydroxyacyl-CoA dehydrogenase / enoyl-CoA hydratase / 3-hydroxybutyryl-CoA epimerase: YH65_06215.
14) Acetoacetyl-CoA <=> Acetyl-CoA. 2 Acetyl-CoA <=> CoA + Acetoacetyl-CoA (R00238, EC 2.3.1.16, 2.3.1.9). Catalysed by acetyl-CoA C-acetyltransferase: YH65_06220.

Serine biosynthesis, glycerate-3P => serine (module M00020, partly present)
1) 3-Phospho-D-glycerate => 3-Phosphonooxypyruvate. 3-Phospho-D-glycerate + NAD+ <=> 3-Phosphonooxypyruvate + NADH + H+ (R01513, EC 1.1.1.95). Catalysed by D-3-phosphoglycerate dehydrogenase / 2-oxoglutarate reductase: YH65_08375.
2) 3-Phosphonooxypyruvate => O-Phospho-L-serine. Reaction R04173. No gene is listed for this step.
3) O-Phospho-L-serine => L-Serine. O-Phospho-L-serine + H2O <=> L-Serine + Orthophosphate (R00582, EC 3.1.3.3). Catalysed by phosphoserine phosphatase: YH65_06510.

Further reactions
* Acetyl-CoA => Malonyl-CoA. ATP + Acetyl-CoA + HCO3- <=> ADP + Orthophosphate + Malonyl-CoA (R00742, EC 6.4.1.2). Catalysed by acetyl-CoA carboxylase carboxyl transferase subunit alpha: YH65_00830; acetyl-CoA carboxylase carboxyl transferase subunit beta: YH65_07410.
* 3-Hydroxypropionyl-CoA => Propenoyl-CoA. 3-Hydroxypropionyl-CoA <=> Propenoyl-CoA + H2O (R03045, EC 4.2.1.17). Catalysed by 3-hydroxyacyl-CoA dehydrogenase / enoyl-CoA hydratase / 3-hydroxybutyryl-CoA epimerase: YH65_06215.
* alpha-D-Glucose 6-phosphate <=> D-Fructose 6-phosphate (R13199, EC 5.3.1.9). Catalysed by glucose-6-phosphate isomerase: YH65_02395.
* Hydrogen peroxide => Oxygen. 2 Hydrogen peroxide <=> Oxygen + 2 H2O (R00009, EC 1.11.1.6). Catalysed by catalase: YH65_09035.
* Glycine => L-Serine. 5,10-Methylenetetrahydrofolate + Glycine + H2O <=> Tetrahydrofolate + L-Serine (R00945, EC 2.1.2.1). Catalysed by glycine hydroxymethyltransferase: glyA (YH65_08825).
* Glycine => Ammonia. Glycine + Tetrahydrofolate + NAD+ <=> 5,10-Methylenetetrahydrofolate + Ammonia + CO2 + NADH + H+ (R01221, EC 1.4.1.27). Catalysed by dihydrolipoyl dehydrogenase: YH65_05855.
* Acetate => Acetyl-CoA. ATP + Acetate + CoA <=> AMP + Diphosphate + Acetyl-CoA (R00235, EC 6.2.1.1). Catalysed by acetyl-CoA synthetase: YH65_05995, YH65_06800.
* CO2 => Formate. Formate + NADP+ <=> CO2 + NADPH + H+ (R00134, EC 1.17.1.10). Catalysed by formate dehydrogenase (NADP+) beta subunit: YH65_00465.
* 10-Formyltetrahydrofolate => 5,10-Methenyltetrahydrofolate. 5,10-Methenyltetrahydrofolate + H2O <=> 10-Formyltetrahydrofolate + H+ (R01655, EC 3.5.4.9). Catalysed by methylenetetrahydrofolate dehydrogenase (NADP+) / methenyltetrahydrofolate cyclohydrolase: YH65_05065.
* 5,10-Methenyltetrahydrofolate => 5,10-Methylenetetrahydrofolate. 5,10-Methylenetetrahydrofolate + NADP+ <=> 5,10-Methenyltetrahydrofolate + NADPH (R01220, EC 1.5.1.5). Catalysed by methylenetetrahydrofolate dehydrogenase (NADP+) / methenyltetrahydrofolate cyclohydrolase: YH65_05065.
* Oxaloacetate => Phosphoenolpyruvate. ATP + Oxaloacetate <=> ADP + Phosphoenolpyruvate + CO2 (R00341, EC 4.1.1.49). Catalysed by phosphoenolpyruvate carboxykinase (ATP): YH65_06475.
* (S)-Malate <=> Pyruvate + CO2. (S)-Malate + NADP+ <=> Pyruvate + CO2 + NADPH + H+ (R00216, EC 1.1.1.40). Catalysed by malate dehydrogenase (oxaloacetate-decarboxylating)(NADP+): YH65_08575.
* Dihydrolipoylprotein => Lipoylprotein. Dihydrolipoylprotein + NAD+ <=> Lipoylprotein + NADH + H+ (R03815, EC 1.8.1.4). Catalysed by dihydrolipoyl dehydrogenase: YH65_05855.
* D-Ribose 5-phosphate <=> 5-Phospho-alpha-D-ribose 1-diphosphate. ATP + D-Ribose 5-phosphate <=> AMP + 5-Phospho-alpha-D-ribose 1-diphosphate (R01049, EC 2.7.6.1). Catalysed by ribose-phosphate pyrophosphokinase: YH65_04015.
* L-Glutamate => L-threo-3-Methylaspartate. L-threo-3-Methylaspartate <=> L-Glutamate (R00262, EC 5.4.99.1). Catalysed by methylaspartate mutase sigma subunit: YH65_04365; methylaspartate mutase epsilon subunit: YH65_04370.
* (Z)-But-2-ene-1,2,3-tricarboxylate <=> (2S,3R)-3-Hydroxybutane-1,2,3-tricarboxylate. (2S,3R)-3-Hydroxybutane-1,2,3-tricarboxylate <=> (Z)-But-2-ene-1,2,3-tricarboxylate + H2O (R04425, EC 4.2.1.99). Catalysed by aconitate hydratase 2 / 2-methylisocitrate dehydratase: YH65_04080.
* 2-Oxoglutarate => Succinyl-CoA. 2-Oxoglutarate + CoA + NAD+ <=> Succinyl-CoA + CO2 + NADH + H+ (R08549, EC 1.2.1.105). Catalysed by dihydrolipoyl dehydrogenase: YH65_05855.
* alpha-D-Glucose 6-phosphate <=> beta-D-Fructose 6-phosphate (R02740, EC 5.3.1.9). Catalysed by glucose-6-phosphate isomerase: YH65_02395.
* L-Serine => Ammonia + Pyruvate. L-Serine <=> Pyruvate + Ammonia (R00220, EC 4.3.1.19). Catalysed by threonine dehydratase: YH65_02935.
* Formate => CO2. Formate + NAD+ <=> H+ + CO2 + NADH (R00519, EC 1.17.1.9). Catalysed by formate dehydrogenase major subunit: YH65_09900.

Modules complete in this genome
* Cysteine biosynthesis, serine => cysteine (M00021)
* Formaldehyde assimilation, ribulose monophosphate pathway (M00345)
* Citrate cycle, first carbon oxidation, oxaloacetate => 2-oxoglutarate (M00010)
* Citrate cycle, second carbon oxidation, 2-oxoglutarate => oxaloacetate (M00011)
* Glycolysis, core module involving three-carbon compounds (M00002)
* PRPP biosynthesis, ribose-5P => PRPP (M00005)
* Pentose phosphate pathway, non-oxidative phase, fructose-6P => ribose-5P (M00007)
* Citrate cycle (TCA cycle, Krebs cycle) (M00009)
* Phosphate acetyltransferase-acetate kinase pathway, acetyl-CoA => acetate (M00579)
* Pyruvate oxidation, pyruvate => acetyl-CoA (M00307)
